AGORA2 Staphylococcus aureus subsp aureus VRS8, a genome-scale metabolic model of Staphylococcus aureus subsp aureus VRS8: subsystems with one or two reactions

Polycyclic aromatic hydrocarbon degradation
- 1-Hydroxy-2-naphthoate + 2 H+ + NADH + O2 → 1,2-Naphthalenediol + CO2 + H2O + NAD+ in the cytosol. Salicylate hydroxylase (EC 1.14.13.1), encoded by MQO_RS16000.
- H+ + NADH + O2 + Salicylic acid, o-Hydroxybenzoic acid → Catechol + CO2 + H2O + NAD+ in the cytosol. salicylate,NADH:oxygen oxidoreductase (1-hydroxylating, decarboxylating) (EC 1.14.13.1), encoded by MQO_RS16000.

Benzoate degradation
- 2-Hydroxymuconate ⇌ 4-Oxalocrotonate in the cytosol. 4-oxalocrotonate tautomerase (EC 5.3.2.6), encoded by MQO_RS11675.

Vitamin B6 metabolism
- H2O + O-Phospho-4-hydroxy-L-threonine → 4-Hydroxy-L-threonine + phosphate in the cytosol. 4-Hydroxy-L-threonine synthase (EC 4.2.3.1), encoded by MQO_RS11515.
- Glyceraldehyde 3-phosphate + L-glutamine + D-ribulose 5-phosphate(2-) → L-glutamate + 3 H2O + H+ + phosphate + Pyridoxal 5-phosphate in the cytosol. Pyridoxine biosynthesis glutamine amidotransferase (EC 2.4.2.-), encoded by MQO_RS07915 or MQO_RS07910.

Aminobenzoate degradation
- 4-nitrophenyl phosphate(2-) + H2O → H+ + phosphate + 4-Hydroxynitrobenzene, p-Nitrophenol in the cytosol. 4-Nitrophenyl phosphate phosphohydrolase (EC 3.1.3.1, 3.1.3.2, 3.1.3.41), encoded by MQO_RS17580.
- Benzamide + H2O → benzoate + Ammonium in the cytosol. Acylamide aminohydrolase (EC 3.5.1.4), encoded by MQO_RS14660.

Methane metabolism
- formaldehyde + D-ribulose 5-phosphate(2-) ⇌ D-arabino-6-Phospho-hex-3-ulose in the cytosol. D-arabino-3-Hexulose 6-phosphate formaldehyde-lyase (EC 4.1.2.43), encoded by MQO_RS08180.
- D-arabino-6-Phospho-hex-3-ulose ⇌ D-Fructose 6-phosphate in the cytosol. 6-phospho-3-hexuloisomerase (EC 5.3.1.27), encoded by MQO_RS08185.

Oxidative phosphorylation
- 4 H+ [cytosol] + 0.5 O2 [cytosol] + Ubiquinol-8 [cytosol] → H2O [cytosol] + 4 H+ [extracellular space] + Ubiquinone-8 [cytosol]. Cytochrome Cbb3 oxidase (Ubiquinol) (EC 1.10.3.10), encoded by 1116221.3.905_10.peg or 1116221.3.906_9.peg or 1116221.3.907_11.peg or 1116221.3.908_12.peg.
- H2O + Diphosphate → H+ + 2 phosphate in the cytosol. Inorganic Diphosphatase (EC 3.6.1.1), encoded by MQO_RS14515.

tRNA Charging
- L-Glutamyl-tRNA(Glu) + H+ + NADPH → L-Glutamate 1-semialdehyde + NADP+ + tRNA (Glu) in the cytosol. glutamyl-tRNA reductase (EC 1.2.1.70), encoded by MQO_RS13130.
- ATP + L-glutamate + tRNA (Glu) → AMP + L-Glutamyl-tRNA(Glu) + Diphosphate in the cytosol. Glutamyl-tRNA synthetase (EC 6.1.1.17), encoded by MQO_RS07955.

Miscellaneous
- CO2 + H2O ⇌ H+ + Bicarbonate in the cytosol. Carboxylic Acid Dissociation (EC 4.2.1.1), no gene assigned.

Selenoamino acid metabolism
- H2O + selenomethionine ⇌ 2-Oxobutanoate + Methaneselenol + Ammonium in the cytosol. Cystathionine Gamma-Lyase (EC 4.4.1.1), encoded by 1116221.3.394.peg or 1116221.3.395.peg.

Biosynthesis of siderophore group nonribosomal peptides
- H2O + Isochorismate → 2,3-Dihydro-2,3-dihydroxybenzoate + Pyruvate in the cytosol. isochorismatase (EC 3.3.2.1), encoded by MQO_RS17675.

Nitrogen metabolism
- NADH + 2 Nitric oxide + 2 O2 → H+ + NAD+ + 2 Nitrate in the cytosol. nitric oxide dioxygenase (EC 1.14.12.17), encoded by 1116221.3.193_88.peg.
- NADPH + 2 Nitric oxide + 2 O2 → H+ + NADP+ + 2 Nitrate in the cytosol. nitric oxide dioxygenase (EC 1.14.12.17), encoded by 1116221.3.193_88.peg.

Lipoate metabolism
- ATP + Lipoate ⇌ lipoyl-AMP(1-) + Diphosphate in the cytosol. RE1944 (EC 2.3.1.65), encoded by MQO_RS10025 or MQO_RS07050.

Sulfur metabolism
- 5 H+ + 3 NADPH + Sulfite → 3 H2O + Hydrogen sulfide + 3 NADP+ in the cytosol. sulfite reductase (NADPH2) (EC 1.8.1.2), encoded by 1116221.3.2375_15.peg.
- H+ + NADPH + Oxidized thioredoxin ⇌ NADP+ + Reduced thioredoxin in the cytosol. Thioredoxin reductase (EC 1.8.1.9), encoded by MQO_RS12225 or MQO_RS09125 or MQO_RS16335.

Others
- H2O + Peptide-L-methionine + Oxidized thioredoxin ⇌ Peptide-L-methionine (R)-S-oxide + Reduced thioredoxin in the cytosol. Peptide-methionine thioredoxin-disulfide S-oxidoreductase, encoded by MQO_RS11960.